Pathway: Histidine metabolism - Corynebacterium sp. Z-1
KEGG pathway core00340
Organism: Corynebacterium sp. Z-1 (Prokaryotes > Bacteria > Actinomycetota > Corynebacterium)
Derived from the reference map by orthology, which does not show that the pathway is active here.
Only part of this genome's gene assignments is listed here.
Class: Metabolism > Amino acid metabolism

[Histidine biosynthesis, PRPP => histidine (module M00026, complete in this genome)]
1. 5-Phospho-alpha-D-ribose 1-diphosphate <=> 1-(5-Phospho-D-ribosyl)-ATP. 1-(5-Phospho-D-ribosyl)-ATP + Diphosphate <=> ATP + 5-Phospho-alpha-D-ribose 1-diphosphate (R01071, EC 2.4.2.17). Catalysed by ATP phosphoribosyltransferase: hisG (RIU96_08380).
2. 1-(5-Phospho-D-ribosyl)-ATP => Phosphoribosyl-AMP. Reaction R04035.
3. Phosphoribosyl-AMP => 5-(5-Phospho-D-ribosylaminoformimino)-1-(5-phosphoribosyl)-imidazole-4-carboxamide. Phosphoribosyl-AMP + H2O <=> 5-(5-Phospho-D-ribosylaminoformimino)-1-(5-phosphoribosyl)-imidazole-4-carboxamide (R04037, EC 3.5.4.19). Catalysed by phosphoribosyl-AMP cyclohydrolase: hisI (RIU96_09920).
4. 5-(5-Phospho-D-ribosylaminoformimino)-1-(5-phosphoribosyl)-imidazole-4-carboxamide => N-(5'-Phospho-D-1'-ribulosylformimino)-5-amino-1-(5''-phospho-D-ribosyl)-4-imidazolecarboxamide. Reaction R04640.
5. N-(5'-Phospho-D-1'-ribulosylformimino)-5-amino-1-(5''-phospho-D-ribosyl)-4-imidazolecarboxamide => D-erythro-1-(Imidazol-4-yl)glycerol 3-phosphate. N-(5'-Phospho-D-1'-ribulosylformimino)-5-amino-1-(5''-phospho-D-ribosyl)-4-imidazolecarboxamide + L-Glutamine <=> D-erythro-1-(Imidazol-4-yl)glycerol 3-phosphate + 1-(5'-Phosphoribosyl)-5-amino-4-imidazolecarboxamide + L-Glutamate (R04558, EC 4.3.2.10). Catalysed by imidazole glycerol-phosphate synthase subunit HisF: hisF (RIU96_09925); imidazole glycerol-phosphate synthase subunit HisH: hisH (RIU96_09940).
6. D-erythro-1-(Imidazol-4-yl)glycerol 3-phosphate => 3-(Imidazol-4-yl)-2-oxopropyl phosphate. Reaction R03457.
7. 3-(Imidazol-4-yl)-2-oxopropyl phosphate <=> L-Histidinol phosphate. Reaction R03243.
8. L-Histidinol phosphate => L-Histidinol. L-Histidinol phosphate + H2O <=> L-Histidinol + Orthophosphate (R03013, EC 3.1.3.15). Catalysed by histidinol-phosphatase: hisN (RIU96_05310).
9. L-Histidinol => L-Histidinal. L-Histidinol + NAD+ <=> L-Histidinal + NADH + H+ (R03012, EC 1.1.1.23). Catalysed by histidinol dehydrogenase: hisD (RIU96_09965).
10. L-Histidinal => L-Histidine. L-Histidinal + H2O + NAD+ <=> L-Histidine + NADH + H+ (R01163, EC 1.1.1.23). Catalysed by histidinol dehydrogenase: hisD.

[Histidine degradation, histidine => N-formiminoglutamate => glutamate (module M00045, complete in this genome)]
1. L-Histidine => Urocanate. L-Histidine <=> Urocanate + Ammonia (R01168, EC 4.3.1.3). Catalysed by histidine ammonia-lyase: hutH (RIU96_01390).
2. Urocanate => 4-Imidazolone-5-propanoate. Reaction R02914.
3. 4-Imidazolone-5-propanoate => N-Formimino-L-glutamate. 4-Imidazolone-5-propanoate + H2O <=> N-Formimino-L-glutamate (R02288, EC 3.5.2.7). Catalysed by imidazolonepropionase: hutI (RIU96_01400).
4. N-Formimino-L-glutamate => N-Formyl-L-glutamate. Reaction R02286.
5. N-Formyl-L-glutamate => L-Glutamate. Reaction R00525.
  Alternative to steps 4-5: N-Formimino-L-glutamate => L-Glutamate. N-Formimino-L-glutamate + H2O <=> L-Glutamate + Formamide (R02285, EC 3.5.3.8). Catalysed by formiminoglutamase: hutG (RIU96_01370).

[Modules complete in this genome]
  Histidine biosynthesis, PRPP => histidine (M00026)
  Histidine degradation, histidine => N-formiminoglutamate => glutamate (M00045)
